combine_halo_meta100_iML1515_gap_fill_with_core_biomass_without_missing_genes (Halo-GEM): Tyrosine, Tryptophan, and Phenylalanine Metabolism
Organism: an organism that the file does not name
18 reactions and 16 genes.

reaction | equation | compartment | EC | gene rule | PMID
PHETA1: Phenylalanine transaminase | 2-oxoglutarate + L-phenylalanine <=> L-glutamate + 3-phenyl-2-oxopropanoate | cytosol | 2.6.1.1, 2.6.1.42, 2.6.1.5, 2.6.1.57, 2.6.1.58, 2.6.1.9 | g2635 or g3648 | -
TYROSINE-AMINOTRANSFERASE-RXN: Tyrosine transaminase | 2-oxoglutarate + L-tyrosine <=> L-glutamate + 3-(4-hydroxyphenyl)pyruvate | cytosol | 2.6.1.1, 2.6.1.5, 2.6.1.57, 2.6.1.9 | g2635 or g3648 | -
SHIKIMATE-5-DEHYDROGENASE-RXN: Shikimate dehydrogenase | 3-dehydroshikimate + NADPH + H+ <=> NADP+ + shikimate | cytosol | 1.1.1.25, 1.1.1.282 | g2581 | -
SHIKIMATE-KINASE-RXN: Shikimate kinase | ATP + shikimate => ADP + H+ + shikimate 3-phosphate | cytosol | 2.7.1.71 | g2682 | -
2.5.1.19-RXN: 3-phosphoshikimate 1-carboxyvinyltransferase | phosphoenolpyruvate + shikimate 3-phosphate <=> 5-enolpyruvoyl-shikimate 3-phosphate + phosphate | cytosol | 2.5.1.19 | g0038 | -
CHORISMATE-SYNTHASE-RXN: Chorismate synthase | 5-enolpyruvoyl-shikimate 3-phosphate => chorismate + phosphate | cytosol | 4.2.3.5 | g3142 | -
ANTHRANSYN-RXN: Anthranilate synthase | chorismate + L-glutamine => anthranilate + L-glutamate + H+ + pyruvate | cytosol | 4.1.3.27 | g0266 and g3202 | -
PRTRANS-RXN: Anthranilate phosphoribosyltransferase | anthranilate + 5-phospho-alpha-D-ribose 1-diphosphate => N-(5-phosphoribosyl)-anthranilate + diphosphate | cytosol | 2.4.2.18 | g3202 | -
PRAISOM-RXN: Phosphoribosylanthranilate isomerase (irreversible) | N-(5-phosphoribosyl)-anthranilate => 1-(o-carboxyphenylamino)-1'-deoxyribulose 5'-phosphate | cytosol | 5.3.1.24 | g3203 or g3635 | -
IGPSYN-RXN: Indole-3-glycerol-phosphate synthase | 1-(o-carboxyphenylamino)-1'-deoxyribulose 5'-phosphate + H+ => CO2 + (1S,2R)-1-C-(indol-3-yl)glycerol 3-phosphate + H2O | cytosol | 4.1.1.48 | g3203 | -
RXN0-2381: Tryptophan synthase (indoleglycerol phosphate) | (1S,2R)-1-C-(indol-3-yl)glycerol 3-phosphate => D-glyceraldehyde 3-phosphate + indole | cytosol | 4.1.2.8, 4.2.1.20 | g0783 and g0784 | -
RXN0-2382: Tryptophan synthase (indole) | indole + L-serine => L-tryptophan + H2O | cytosol | 4.2.1.122, 4.2.1.20 | g0783 and g0784 | -
TRYPSYN-RXN: Tryptophan synthase (indoleglycerol phosphate) | (1S,2R)-1-C-(indol-3-yl)glycerol 3-phosphate + L-serine => D-glyceraldehyde 3-phosphate + L-tryptophan + H2O | cytosol | 4.2.1.20 | g0783 and g0784 | -
CHORISMATEMUT-RXN: Chorismate mutase | chorismate => prephenate | cytosol | 5.4.99.5 | g0039 | -
PREPHENATEDEHYDRAT-RXN: Prephenate dehydratase | prephenate + H+ => CO2 + 3-phenyl-2-oxopropanoate + H2O | cytosol | 4.2.1.51, 4.2.1.91 | g0039 | -
PPND: Prephenate dehydrogenase | NAD+ + prephenate => CO2 + NADH + 3-(4-hydroxyphenyl)pyruvate | cytosol | 1.3.1.12 | - | -
DAHPSYN-RXN: 3-deoxy-D-arabino-heptulosonate 7-phosphate synthetase | D-erythrose 4-phosphate + phosphoenolpyruvate + H2O => 3-deoxy-D-arabino-heptulosonate 7-phosphate + phosphate | cytosol | 2.5.1.54 | g2486 or g0290 | -
3-DEHYDROQUINATE-SYNTHASE-RXN: 3-dehydroquinate synthase | 3-deoxy-D-arabino-heptulosonate 7-phosphate => 3-dehydroquinate + phosphate | cytosol | 4.2.3.4 | g2683 | -